RNA polymerase - Serratia sp. FGI94
KEGG pathway smaf03020
Organism: Serratia sp. FGI94 (Prokaryotes > Bacteria > Enterobacteria > Serratia)
Derived from the reference map by orthology, which does not show that the pathway is active here.
Class: Genetic Information Processing > Transcription

Genes
- D781_0255: DNA-directed RNA polymerase, beta subunit [K03043; EC 2.7.7.6]
- D781_0256: DNA-directed RNA polymerase, beta'' subunit, predominant form [K03046; EC 2.7.7.6]
- D781_4245: DNA-directed RNA polymerase, alpha subunit [K03040; EC 2.7.7.6]
- D781_4531: DNA-directed RNA polymerase, omega subunit [K03060; EC 2.7.7.6]
